Path2Models BMID000000140806: Tetracycline biosynthesis
Organism: Xanthomonas oryzae pv. oryzae (strain PXO99A)
1 reaction and 4 genes.
The model assigns no subsystems; reactions are grouped by the KEGG pathway of their KEGG reaction, so a group may be only a fragment of its pathway. Arrows are two-way because the pipeline did not curate directions.

1. Acetyl-CoA:carbon-dioxide ligase (ADP-forming), EC 6.4.1.2
   H(+) + malonyl-CoA(5-) + ADP + phosphate <=> acetyl-CoA(4-) + ATP + bicarbonate  (intracellular)
   Genes: PXO_01273 or PXO_01820 or PXO_03004 or PXO_03006

Genes: PXO_01273, PXO_01820, PXO_03004, PXO_03006